One subsystem of AGORA2 Staphylococcus aureus subsp aureus VC40, a genome-scale metabolic model of Staphylococcus aureus subsp aureus VC40, version 2.01: 9 reactions and 6 genes.

- H2O + Lactose 6-phosphate <=> 6-Phospho-D-galactose + D-glucose in the cytosol. 6-phospho-beta-galactosidase (EC 3.2.1.85), no gene assigned.
- H2O + Lactose 6-phosphate <=> 6-Phospho-D-galactose + beta D-glucose in the cytosol. 6-phospho-beta-galactosidase (EC 3.2.1.85), encoded by SAVC_RS10760.
- 6-Phospho-D-galactose <=> D-Tagatose 6-phosphate in the cytosol. galactose-6-phosphate isomerase (EC 5.3.1.26), no gene assigned.
- Galactitol 1-phosphate + NAD+ <=> H+ + NADH + D-Tagatose 6-phosphate in the cytosol. Galactitol-1-phosphate dehydrogenase (EC 1.1.1.251), encoded by SAVC_RS01030.
- ATP + D-Galactose => ADP + D-galactopyranose 1-phosphate + H+ in the cytosol. Galactokinase (EC 2.7.1.6), no gene assigned.
- D-galactopyranose 1-phosphate + UDPglucose <=> D-Glucose 1-phosphate + UDP-D-galactose(2-) in the cytosol. UDPglucose-Hexose-1-Phosphate Uridylyltransferase (EC 2.7.7.12), no gene assigned.
- D-Glucose 1-phosphate + H+ + UTP <=> Diphosphate + UDPglucose in the cytosol. UTP-Glucose-1-Phosphate Uridylyltransferase (EC 2.7.7.9), encoded by SAVC_RS12435.
- UDPglucose <=> UDP-D-galactose(2-) in the cytosol. UDPglucose 4-Epimerase (EC 5.1.3.2), encoded by SAVC_RS00415 or SAVC_RS00605.
- D-Tagatose 1,6-biphosphate <=> Dihydroxyacetone phosphate + Glyceraldehyde 3-phosphate in the cytosol. Tagatose-bisphosphate aldolase (EC 4.1.2.40), encoded by SAVC_RS10775.

Genes: SAVC_RS10760, SAVC_RS12435, SAVC_RS01030, SAVC_RS10775, SAVC_RS00415, SAVC_RS00605

Subsystem: Galactose metabolism